One subsystem of AGORA 1.03 Staphylococcus aureus subsp. aureus USA300_FPR3757, a genome-scale metabolic model of Staphylococcus aureus subsp. aureus USA300_FPR3757: 71 reactions and 35 genes.

reaction | equation | compartment | EC | gene rule | PMID
2,3-Cyclic UMP 3-nucleotidohydrolase | 2,3-cyclic UMP(1-) + H2O → 3-UMP(2-) + H+ | cytosol | - | g.1556.peg.1821 or g.1556.peg.503 | -
2,3-Cyclic CMP 3-nucleotidohydrolase | 2,3-Cyclic CMP + H2O → 3-cmp + H+ | cytosol | - | g.1556.peg.1821 or g.1556.peg.503 | -
2,3-Cyclic AMP 3-nucleotidohydrolase | 2,3-Cyclic AMP + H2O → 3-AMP(2-) + H+ | cytosol | - | g.1556.peg.503 or g.1556.peg.1821 | -
2,3-Cyclic GMP 3-nucleotidohydrolase | 2,3-Cyclic GMP + H2O → 3-GMP + H+ | cytosol | - | g.1556.peg.1821 or g.1556.peg.503 | -
deoxycytidine kinase | ATP + Deoxycytidine ⇌ ADP + dCMP + H+ | cytosol | - | - | -
Cytidylate Kinase (dCMP) | ATP + dCMP ⇌ ADP + dCDP | cytosol | 2.7.4.13, 2.7.4.14, 2.7.4.25 | g.1556.peg.199 | -
adenylate kinase (dCTP) | AMP + dCTP ⇌ ADP + dCDP | cytosol | - | 451515.3.peg.2324 | -
Nucleoside-Diphosphate Kinase (ATP:dCDP) | ATP + dCDP ⇌ ADP + dCTP | cytosol | 2.7.4.6 | g.1556.peg.940 | -
Adenylate Kinase | AMP + ATP ⇌ 2 ADP | cytosol | 2.7.4.3 | 451515.3.peg.2324 | -
adenylate kinase (Inorganic triphosphate) | AMP + triphosphate(5-) ⇌ ADP + Diphosphate | cytosol | 2.7.4.3 | g.1556.peg.1003 | -
Adentylate Kinase (GTP) | AMP + GTP ⇌ ADP + GDP | cytosol | 2.7.4.10, 2.7.4.4 | 451515.3.peg.2324 | -
Adenylate Cyclase | ATP → 3,5-cyclic AMP(1-) + Diphosphate | cytosol | 4.6.1.1 | g.1556.peg.2793 or g.1556.peg.2793 | -
ADPribose Diphosphatase | ADPribose + H2O → AMP + 2 H+ + alpha-D-Ribose 5-phosphate | cytosol | 3.6.1.13 | g.1556.peg.378 | -
3, 5-Bisphosphate Nucleotidase | H2O + adenosine 3,5-bismonophosphate(4-) → AMP + phosphate | cytosol | 3.1.3.7, 3.1.3.97 | unknown gene | -
ATPcytidine 5-Phosphotransferase | ATP + Cytidine → ADP + CMP + H+ | cytosol | 2.7.1.213, 2.7.1.48 | g.1556.peg.220 | -
cytidine kinase (GTP) | Cytidine + GTP → CMP + GDP + H+ | cytosol | 2.7.1.213, 2.7.1.48 | g.1556.peg.220 | -
Cytidylate Kinase (CMP) | ATP + CMP ⇌ ADP + CDP | cytosol | 2.7.4.14, 2.7.4.25 | g.1556.peg.199 | -
adenylate kinase (CTP) | AMP + CTP ⇌ ADP + CDP | cytosol | - | 451515.3.peg.2324 | -
Nucleoside-Diphosphate Kinase (ATP:CDP) | ATP + CDP ⇌ ADP + CTP | cytosol | 2.7.4.6 | g.1556.peg.940 | -
ribonucleoside-triphosphate reductase (CTP) | CTP + Reduced thioredoxin → dCTP + H2O + Oxidized thioredoxin | cytosol | 1.17.4.2 | g.1556.peg.1407 | -
Ribonucleoside-Diphosphate Reductase (CDP) | CDP + Reduced thioredoxin → dCDP + H2O + Oxidized thioredoxin | cytosol | 1.17.4.1 | g.1556.peg.2633 and g.1556.peg.2575 and g.1556.peg.2757 | -
Deoxyuridine Kinase (ATP:Deoxyuridine) | ATP + Deoxyuridine → ADP + dUMP + H+ | cytosol | 2.7.1.145, 2.7.1.21 | g.1556.peg.1340 | -
Thymidylate Synthase | dUMP + 5,10-Methylenetetrahydrofolate → 7,8-Dihydrofolate + dTMP | cytosol | 2.1.1.45 | g.1556.peg.469 | -
DTMP Kinase | ATP + dTMP → ADP + dTDP | cytosol | 2.7.4.12, 2.7.4.13, 2.7.4.9 | g.1556.peg.2337 | -
adenylate kinase (dTTP) | AMP + dTTP ⇌ ADP + dTDP | cytosol | - | 451515.3.peg.2324 | -
Nucleoside-Diphosphate Kinase (ATP:dTDP) | ATP + dTDP ⇌ ADP + dTTP | cytosol | 2.7.4.6 | g.1556.peg.940 | -
ATP:dUMP Phosphotransferase | ATP + dUMP ⇌ ADP + dUDP | cytosol | - | g.1556.peg.854 | -
adenylate kinase (dUTP) | AMP + dUTP ⇌ ADP + dUDP | cytosol | - | 451515.3.peg.2324 | -
Nucleoside-Diphosphate Kinase (ATP:dUDP) | ATP + dUDP ⇌ ADP + dUTP | cytosol | 2.7.4.6 | g.1556.peg.940 | -
Deoxyuridine Phosphorylase | Deoxyuridine + phosphate ⇌ 2-Deoxy-D-ribose 1-phosphate + uracil | cytosol | 2.4.2.1, 2.4.2.2, 2.4.2.3 | (g.1556.peg.1159 or g.1556.peg.1188) or g.1556.peg.1835 | -
Inosine hydrolase | H2O + Inosine → Hypoxanthine + D-ribose | cytosol | 3.2.2.1, 3.2.2.2, 3.2.2.8 | g.1556.peg.2429 or g.1556.peg.1089 | -
Nucleoside-Diphosphate Kinase (ATP:GDP) | ATP + GDP ⇌ ADP + GTP | cytosol | 2.7.4.6 | g.1556.peg.940 | -
Nucleoside-Diphosphate Kinase (ATP:UDP) | ATP + UDP ⇌ ADP + UTP | cytosol | 2.7.4.6 | 451515.3.peg.1488 | -
CTP Synthase (NH3) | ATP + Ammonium + UTP → ADP + CTP + 2 H+ + phosphate | cytosol | 6.3.4.2 | g.1556.peg.1978 or g.1556.peg.2754 | -
UTPcytidine 5-phosphotransferase | Cytidine + UTP → CMP + H+ + UDP | cytosol | - | g.1556.peg.220 | -
ribonucleoside-triphosphate reductase (UTP) | Reduced thioredoxin + UTP → dUTP + H2O + Oxidized thioredoxin | cytosol | 1.17.4.2 | g.1556.peg.1407 | -
Uridine triphosphate:AMP phosphotransferase | AMP + UTP ⇌ ADP + UDP | cytosol | - | 451515.3.peg.2324 | -
5-Nucleotidase (AMP) | AMP + H2O → Adenosine + phosphate | cytosol | 3.1.3.5 | g.1556.peg.2277 | -
Adenosine Kinase | Adenosine + ATP → ADP + AMP + H+ | cytosol | 2.7.1.20, 2.7.1.74 | g.1556.peg.429 | -
Purine-Nucleoside Phosphorylase (Adenosine) | Adenosine + phosphate ⇌ Adenine + alpha-D-Ribose 1-phosphate | cytosol | 2.4.2.1 | g.1556.peg.1188 or g.1556.peg.1159 | -
Purine-Nucleoside Phosphorylase (Xanthosine) | phosphate + xanthosine ⇌ alpha-D-Ribose 1-phosphate + Xanthine | cytosol | 2.4.2.-, 2.4.2.1 | g.1556.peg.1188 or g.1556.peg.1159 | -
Ribonucleoside-Diphosphate Reductase (ADP) | ADP + Reduced thioredoxin → dADP + H2O + Oxidized thioredoxin | cytosol | 1.17.4.1 | g.1556.peg.2633 and g.1556.peg.2575 and g.1556.peg.2757 | -
adenylate kinase (dATP) | AMP + dATP ⇌ ADP + dADP | cytosol | - | 451515.3.peg.2324 | -
guanylate kinase (GMPdATP) | dATP + GMP ⇌ dADP + GDP | cytosol | 2.7.4.8 | g.1556.peg.854 | -
Nucleoside-Diphosphate Kinase (ATP:dADP) | ATP + dADP ⇌ ADP + dATP | cytosol | 2.7.4.6 | g.1556.peg.940 | -
ATP:AMP Phosphotransferase Ec:2.7.4.11 | ATP + dAMP(2-) ⇌ ADP + dADP | cytosol | - | g.1556.peg.1003 | -
Ribonucleoside-Diphosphate Reductase (GDP) | GDP + Reduced thioredoxin → dGDP + H2O + Oxidized thioredoxin | cytosol | 1.17.4.1 | g.1556.peg.2575 and g.1556.peg.2757 and g.1556.peg.2633 | -
adenylate kinase (dGTP) | AMP + dGTP ⇌ ADP + dGDP | cytosol | - | 451515.3.peg.2324 | -
Deoxyguanylate Kinase (dGMP:ATP) | ATP + dGMP ⇌ ADP + dGDP | cytosol | 2.7.4.12, 2.7.4.13, 2.7.4.8 | g.1556.peg.854 or g.1556.peg.854 | -
Nucleoside-Diphosphate Kinase (ATP:dGDP) | ATP + dGDP ⇌ ADP + dGTP | cytosol | 2.7.4.6 | g.1556.peg.940 | -
Ribonucleoside-Diphosphate Reductase (UDP) | Reduced thioredoxin + UDP → dUDP + H2O + Oxidized thioredoxin | cytosol | 1.17.4.1 | g.1556.peg.2575 and g.1556.peg.2757 and g.1556.peg.2633 | -
ribonucleoside-triphosphate reductase (ATP) | ATP + Reduced thioredoxin → dATP + H2O + Oxidized thioredoxin | cytosol | 1.17.4.2 | g.1556.peg.1407 | -
ribonucleoside-triphosphate reductase (GTP) | GTP + Reduced thioredoxin → dGTP + H2O + Oxidized thioredoxin | cytosol | 1.17.4.2 | g.1556.peg.1407 | -
Thymidine Kinase (ATP:Thymidine) | ATP + Thymidine → ADP + dTMP + H+ | cytosol | 2.7.1.145, 2.7.1.21 | g.1556.peg.1340 | -
UMP Kinase | ATP + UMP ⇌ ADP + UDP | cytosol | 2.7.4.14, 2.7.4.22, 2.7.4.4 | 451515.3.peg.1263 | -
Adenylosuccinate Synthase | L-aspartate(1-) + GTP + IMP → N6-(1,2-Dicarboxyethyl)-AMP + GDP + 2 H+ + phosphate | cytosol | 6.3.4.4 | 451515.3.peg.64 | -
ITPcytidine 5-phosphotransferase | Cytidine + ITP(3-) → CMP + H+ + IDP(3-) | cytosol | - | g.1556.peg.199 | -
Nucleoside-Diphosphate Kinase (ATP:IDP) | ATP + IDP(3-) ⇌ ADP + ITP(3-) | cytosol | 2.7.4.6 | g.1556.peg.940 | -
Deoxyadenosine Kinase | ATP + 2-deoxyadenosine → ADP + dAMP(2-) + H+ | cytosol | 2.7.1.145, 2.7.1.74, 2.7.1.76 | (g.1556.peg.2236 or g.1556.peg.2302) and (g.1556.peg.2302 or g.1556.peg.2236) | -
5-Nucleotidase (dAMP) | dAMP(2-) + H2O → 2-deoxyadenosine + phosphate | cytosol | 3.1.3.5, 3.1.3.89 | g.1556.peg.2277 | -
Guanylate Kinase (GMP:ATP) | ATP + GMP ⇌ ADP + GDP | cytosol | 2.7.4.8 | g.1556.peg.854 or g.1556.peg.854 | -
GMP Reductase | GMP + 2 H+ + NADPH → IMP + NADP+ + Ammonium | cytosol | 1.7.1.7 | g.1556.peg.865 | -
IMP Dehydrogenase | H2O + IMP + NAD+ → H+ + NADH + Xanthosine 5-phosphate | cytosol | 1.1.1.205 | 451515.3.peg.455 | -
GMP Synthase | ATP + L-glutamine + H2O + Xanthosine 5-phosphate → AMP + L-glutamate(1-) + GMP + 2 H+ + Diphosphate | cytosol | 6.3.5.2 | 451515.3.peg.456 | -
5-Nucleotidase (GMP) | GMP + H2O → Guanosine + phosphate | cytosol | 3.1.3.5 | g.1556.peg.2277 | -
Guanosine ribohydrolase | Guanosine + H2O → Guanine + D-ribose | cytosol | 3.2.2.1, 3.2.2.8 | g.1556.peg.1089 or g.1556.peg.2429 | -
Guanosine Aminohydrolase | Guanosine + H2O + H+ ⇌ Ammonium + xanthosine | cytosol | 3.5.4.15 | g.1556.peg.1113 | -
Xanthosine hydrolase | H2O + xanthosine → D-ribose + Xanthine | cytosol | 3.2.2.1 | g.1556.peg.2429 or g.1556.peg.1089 | -
5-Nucleotidase (XMP) | H2O + Xanthosine 5-phosphate → phosphate + xanthosine | cytosol | 3.1.3.5 | g.1556.peg.2277 | -
5-Nucleotidase (dGMP) | dGMP + H2O → Deoxyguanosine + phosphate | cytosol | 3.1.3.5, 3.1.3.89 | g.1556.peg.2277 | -
ATP:Deoxyguanosine 5-Phosphotransferase | ATP + Deoxyguanosine → ADP + dGMP + H+ | cytosol | - | ((g.1556.peg.2302 or g.1556.peg.2236) and (g.1556.peg.2302 or g.1556.peg.2236)) or (g.1556.peg.2236 or g.1556.peg.2302) | -

Genes: g.1556.peg.1821, g.1556.peg.503, 451515.3.peg.2324, g.1556.peg.1003, g.1556.peg.2793, g.1556.peg.429, g.1556.peg.378, 451515.3.peg.64, g.1556.peg.1978, g.1556.peg.2754, g.1556.peg.220, g.1556.peg.199, g.1556.peg.2236, g.1556.peg.2302, g.1556.peg.854, g.1556.peg.2337, g.1556.peg.1340, g.1556.peg.1159, g.1556.peg.1188, g.1556.peg.1835, g.1556.peg.865, 451515.3.peg.456, g.1556.peg.1089, g.1556.peg.2429, 451515.3.peg.455, g.1556.peg.940, 451515.3.peg.1488, g.1556.peg.2277, g.1556.peg.2633, g.1556.peg.2575, g.1556.peg.2757, g.1556.peg.1407, g.1556.peg.469, 451515.3.peg.1263, g.1556.peg.1113

Subsystem: Nucleotide interconversion